One subsystem of bin93.mdl (vicru93/Community-scale-metabolic-modelling-in-AD), a genome-scale metabolic model of an organism or community that the file does not name: 6 reactions and 14 genes.
The model file names no subsystems; reactions are grouped by the subsystem or pathway that their identifiers have in BiGG, VMH, KEGG or MetaCyc, so a group may be only a fragment of its pathway.

1. pyridoxine 5'-phosphate synthase, EC 2.6.99.2
   1-deoxy-D-xylulose5-phosphate + 3-Amino-2-oxopropyl phosphate → 2 H2O + Phosphate + H+ + Pyridoxine phosphate  (cytosol)
   Genes: bin93.fa_assembly.RAST.CDS.21_mRNA and bin93.fa_assembly.RAST.CDS.21

2. NAD-dependent threonine 4-phosphate dehydrogenase, EC 1.1.1.262
   NAD + 4-(Phosphonooxy)-threonine ⇌ NADH + H+ + 2-Amino-3-oxo-4-phosphonooxybutyrate  (cytosol)
   Genes: bin93.fa_assembly.RAST.CDS.1691_mRNA and bin93.fa_assembly.RAST.CDS.578_mRNA and bin93.fa_assembly.RAST.CDS.1093 and bin93.fa_assembly.RAST.CDS.1691 and bin93.fa_assembly.RAST.CDS.1093_mRNA and bin93.fa_assembly.RAST.CDS.578

3. 4-phospho-D-erythronate:NAD+ 2-oxidoreductase, EC 1.1.1.290
   NAD + 4-Phosphoerythronate ⇌ NADH + H+ + 2-Oxo-3-hydroxy-4-phosphobutanoate  (cytosol)
   Genes: bin93.fa_assembly.RAST.CDS.2089 and bin93.fa_assembly.RAST.CDS.2089_mRNA

4. O-Phospho-4-hydroxy-L-threonine:2-oxoglutarate aminotransferase, EC 2.6.1.52
   2-Oxoglutarate + 4-(Phosphonooxy)-threonine ⇌ L-Glutamate + 2-Oxo-3-hydroxy-4-phosphobutanoate  (cytosol)
   Genes: bin93.fa_assembly.RAST.CDS.290_mRNA and bin93.fa_assembly.RAST.CDS.290

5. O-Phospho-4-hydroxy-L-threonine phospho-lyase (adding water), EC 4.2.3.1
   H2O + 4-(Phosphonooxy)-threonine → Phosphate + 4-Hydroxy-L-threonine  (cytosol)
   Genes: bin93.fa_assembly.RAST.CDS.181_mRNA and bin93.fa_assembly.RAST.CDS.181

6. Pyridoxal 5-phosphate synthase
   L-Glutamine + Glyceraldehyde3-phosphate + D-Ribulose5-phosphate → 3 H2O + Phosphate + Pyridoxal phosphate + L-Glutamate + H+  (cytosol)

Genes: bin93.fa_assembly.RAST.CDS.21_mRNA, bin93.fa_assembly.RAST.CDS.21, bin93.fa_assembly.RAST.CDS.1691_mRNA, bin93.fa_assembly.RAST.CDS.578_mRNA, bin93.fa_assembly.RAST.CDS.1093, bin93.fa_assembly.RAST.CDS.1691, bin93.fa_assembly.RAST.CDS.1093_mRNA, bin93.fa_assembly.RAST.CDS.578, bin93.fa_assembly.RAST.CDS.2089, bin93.fa_assembly.RAST.CDS.2089_mRNA, bin93.fa_assembly.RAST.CDS.181_mRNA, bin93.fa_assembly.RAST.CDS.181, bin93.fa_assembly.RAST.CDS.290_mRNA, bin93.fa_assembly.RAST.CDS.290

Subsystem: Vitamin B6 metabolism